Organism: Claviceps purpurea
Category: Metabolite Pathway / Metabolic
Propagated by homology from SMP0653534

Description
The metabolism of 1-Acyl-sn-glycero-3-phosphoethanolamine compounds represents a tightly coordinated sequence of biosynthetic and degradative processes that connect lipid metabolism with central carbon pathways such as glycolysis. The pathway typically begins with the formation of glycerol 3-phosphate, generated through the NADPH-dependent reduction of dihydroxyacetone phosphate (DHAP) by glycerol-3-phosphate dehydrogenase, linking the lipid pathway to glycolytic intermediates. This glycerol 3-phosphate then serves as a foundational scaffold for phospholipid biosynthesis. In the first acylation step, glycerol-3-phosphate acyltransferase transfers an acyl group from a corresponding acyl-CoA (such as lauroyl-, myristoyl-, or palmitoyl-CoA) to the sn-1 position, producing a lysophosphatidic acid (LysoPA) species. A second acyl chain, typically unsaturated, is added at the sn-2 position by 1-acylglycerol-3-phosphate O-acyltransferase, forming a fully acylated phosphatidic acid (PA). This PA is then activated by CDP-diglyceride synthetase using cytidine triphosphate (CTP) to yield CDP-diacylglycerol (CDP-DG), a key intermediate in the biosynthesis of phospholipids. Through the action of phosphatidylserine synthase, L-serine is incorporated to form phosphatidylserine (PS), which is subsequently decarboxylated by phosphatidylserine decarboxylase to produce phosphatidylethanolamine (PE). This PE can then undergo N-acylation of its ethanolamine headgroup, catalyzed by phospholipase A1, which transfers an additional acyl group (often saturated) from an acyl-CoA to form 1-Acyl-sn-glycero-3-phosphoethanolamine (N-acyl-PE). At this point, the N-acyl-PE molecule may function as a membrane-associated signaling or structural lipid. However, it can also be routed back into central metabolism. Glycerophosphoryl diester phosphodiesterase hydrolyzes the compound to yield 1-acyl-sn-glycerol 3-phosphate, ethanolamine, and a proton. The liberated ethanolamine is further catabolized by ethanolamine ammonia-lyase, which converts it into acetaldehyde and ammonia. Acetaldehyde is then oxidized by acetaldehyde dehydrogenase in the presence of NAD⁺ and Coenzyme A to form acetyl-CoA, a core metabolic intermediate that feeds directly into the TCA cycle or glycolysis via the acetyl-CoA.

Pathway: 2-Acyl-sn-glycero-3-phosphoglycerol (N-C14:1) metabolism (SMP0691732)